Arginine and proline metabolism in Saccharomyces cerevisiae S288C
Subsystem of Results_151015_negative_control_0.25_iMM904_NADcorrected_1127_FTHFLm_YPD_g_m_n_c (tlawrence3/Tasmanian-Devil), a genome-scale metabolic model of Saccharomyces cerevisiae S288C. It holds 10 reactions and 11 genes.
The model file names no subsystems; reactions are grouped by the subsystem or pathway that their identifiers have in BiGG, VMH, KEGG or MetaCyc, so a group may be only a fragment of its pathway.

reaction | equation | compartment | EC | gene rule | PMID
Acteylornithine transaminase  irreversible  mitochondrial | N Acetyl L glutamate 5 semialdehyde + L_Glutamate -> N2 Acetyl L ornithine + 2_Oxoglutarate | mitochondrion | 2.6.1.11 | ARG8 | -
Ornithine transacetylase  irreversible  mitochondrial | N2 Acetyl L ornithine + L_Glutamate -> N Acetyl L glutamate + Ornithine | mitochondrion | 2.3.1.35 | ARG7 | -
Acetylglutamate kinase  mitochondrial | N Acetyl L glutamate -> N Acetyl L glutamyl 5 phosphate | mitochondrion | 2.7.2.8 | ARG56 | -
Argininosuccinate lyase | N omega L Arginino succinate <-> L_Arginine + Fumarate | cytosol | 4.3.2.1 | ARG4 | -
Carbamoyl-phosphate synthase (glutamine-hydrolysing) | L_Glutamine + Bicarbonate -> Carbamoyl_phosphate + L_Glutamate | cytosol | 6.3.5.5 | (CPA2 and CPA1) or URA2 | -
Glutamate 5-kinase | L_Glutamate -> L Glutamate 5 phosphate | cytosol | 2.7.2.11 | PRO1 | -
Glutamate-5-semialdehyde dehydrogenase | L Glutamate 5 phosphate -> L Glutamate 5 semialdehyde | cytosol | 1.2.1.41 | PRO2 | -
Glutamate 5 semialdehyde dehydrogenase | L Glutamate 5 phosphate -> L Glutamate 5 semialdehyde | cytosol | 1.2.1.41 | PRO2 | -
Pyrroline-5-carboxylate reductase | 1 Pyrroline 5 carboxylate -> L_Proline | cytosol | 1.5.1.2 | PRO3 | -
Proline oxidase  NAD   mitochondrial | L_Proline -> 1 Pyrroline 5 carboxylate | mitochondrion | 1.5.1.2, 1.5.99.8 | PUT1 | -